Prevotella_sp._TF2-5_[PrespTF25_FD]-draft (thh32/MiMiC2): capsaicin biosynthesis
Organism: Prevotella sp.
33 reactions and 2 genes.

reaction | equation | compartment | EC | gene rule | PMID
Butanoate:CoA ligase (AMP-forming) | ATP + CoA + Butyrate -> H+ + PPi + AMP + Butyryl-CoA | cytosol | 6.2.1.2 | scaffold00001_304029_305585 or scaffold00001_507530_505830 | -
Palmitate:CoA ligase (AMP-forming) | ATP + CoA + Palmitate -> H+ + PPi + AMP + Palmitoyl-CoA | cytosol | 6.2.1.3 | scaffold00001_507530_505830 | -
FACOAL140(ISO) | ATP + CoA + fa1 -> PPi + AMP + fa1coa | cytosol | 6.2.1.3 | scaffold00001_507530_505830 | -
FACOAL150(anteiso) | ATP + CoA + fa4 -> PPi + AMP + fa4coa | cytosol | 6.2.1.3 | scaffold00001_507530_505830 | -
FACOAL150(ISO) | ATP + CoA + fa3 -> PPi + AMP + fa3coa | cytosol | 6.2.1.3 | scaffold00001_507530_505830 | -
FACOAL160(ISO) | ATP + CoA + fa6 -> PPi + AMP + fa6coa | cytosol | 6.2.1.3 | scaffold00001_507530_505830 | -
FACOAL170(anteiso) | ATP + CoA + fa12 -> PPi + AMP + fa12coa | cytosol | 6.2.1.3 | scaffold00001_507530_505830 | -
FACOAL170(ISO) | ATP + CoA + fa11 -> PPi + AMP + fa11coa | cytosol | 6.2.1.3 | scaffold00001_507530_505830 | -
acyl-coenzyme A ligase | ATP + CoA + Myristic acid -> H+ + PPi + AMP + Myristoyl-CoA | cytosol | 6.2.1.3 | scaffold00001_507530_505830 | -
fatty-acid-CoA ligase (decanoate transport via vectoral Co-A coupling) | ATP [cytosol] + CoA [cytosol] + H+ [extracellular space] + Decanoate [extracellular space] -> 2 H+ [cytosol] + PPi [cytosol] + AMP [cytosol] + Decanoyl-CoA [cytosol] | several | 6.2.1.3 | scaffold00001_507530_505830 | -
fatty-acid-CoA ligase (dodecanoate transport via vectoral Co-A coupling) | ATP [cytosol] + CoA [cytosol] + H+ [extracellular space] + ddca [extracellular space] -> 2 H+ [cytosol] + PPi [cytosol] + AMP [cytosol] + Lauroyl-CoA [cytosol] | several | 6.2.1.3 | scaffold00001_507530_505830 | -
fatty-acid-CoA ligase (tetradecanoate transport via vectoral Co-A coupling) | ATP [cytosol] + CoA [cytosol] + H+ [extracellular space] + Myristic acid [extracellular space] -> 2 H+ [cytosol] + PPi [cytosol] + AMP [cytosol] + Myristoyl-CoA [cytosol] | several | 6.2.1.3 | scaffold00001_507530_505830 | -
fatty-acid-CoA ligase (tetradecenoate transport via vectoral Co-A coupling) | ATP [cytosol] + CoA [cytosol] + H+ [extracellular space] + tetradecenoate [extracellular space] -> H+ [cytosol] + PPi [cytosol] + AMP [cytosol] + Tetradecenoyl-CoA [cytosol] | several | 6.2.1.3 | scaffold00001_507530_505830 | -
fatty-acid-CoA ligase (hexadecanoate transport via vectoral Co-A coupling) | ATP [cytosol] + CoA [cytosol] + H+ [extracellular space] + Palmitate [extracellular space] -> 2 H+ [cytosol] + PPi [cytosol] + AMP [cytosol] + Palmitoyl-CoA [cytosol] | several | 6.2.1.3 | scaffold00001_507530_505830 | -
fatty-acid-CoA ligase (hexadecenoate transport via vectoral Co-A coupling) | ATP [cytosol] + CoA [cytosol] + H+ [extracellular space] + hexadecenoate [extracellular space] -> H+ [cytosol] + PPi [cytosol] + AMP [cytosol] + Hexadecenoyl-CoA [cytosol] | several | 6.2.1.3 | scaffold00001_507530_505830 | -
fatty-acid-CoA ligase (octadecanoate transport via vectoral Co-A coupling) | ATP [cytosol] + CoA [cytosol] + H+ [extracellular space] + ocdca [extracellular space] -> 2 H+ [cytosol] + PPi [cytosol] + AMP [cytosol] + strcoa [cytosol] | several | 6.2.1.3 | scaffold00001_507530_505830 | -
fatty-acid-CoA ligase (octadecenoate transport via vectoral Co-A coupling) | ATP [cytosol] + CoA [cytosol] + H+ [extracellular space] + octadecenoate [extracellular space] -> H+ [cytosol] + PPi [cytosol] + AMP [cytosol] + Octadecenoyl-CoA [cytosol] | several | 6.2.1.3 | scaffold00001_507530_505830 | -
fatty-acid-CoA ligase (hexanoate transport via vectoral Co-A coupling) | ATP [cytosol] + CoA [cytosol] + H+ [extracellular space] + Hexanoate [extracellular space] -> 2 H+ [cytosol] + PPi [cytosol] + AMP [cytosol] + Hexanoyl-CoA [cytosol] | several | 6.2.1.3 | scaffold00001_507530_505830 | -
fatty-acid-CoA ligase (octanoate transport via vectoral Co-A coupling) | ATP [cytosol] + CoA [cytosol] + H+ [extracellular space] + octanoate [extracellular space] -> 2 H+ [cytosol] + PPi [cytosol] + AMP [cytosol] + Octanoyl-CoA [cytosol] | several | 6.2.1.3 | scaffold00001_507530_505830 | -
octanoyl-CoA ligase | ATP + CoA + octanoate -> H+ + PPi + AMP + Octanoyl-CoA | cytosol | 6.2.1.3 | scaffold00001_507530_505830 | -
fatty-acid--CoA ligase (octadecynoate) | ATP + CoA + octadecynoate -> PPi + AMP + Octadecynoyl-CoA | cytosol | 6.2.1.3 | scaffold00001_507530_505830 | -
acyl-coenzyme A ligase | ATP + CoA + ocdca -> H+ + PPi + AMP + strcoa | cytosol | 6.2.1.3 | scaffold00001_507530_505830 | -
acyl-coenzyme A ligase | ATP + CoA + ddca -> H+ + PPi + AMP + Lauroyl-CoA | cytosol | 6.2.1.3 | scaffold00001_507530_505830 | -
fatty-acid--CoA ligase (decanoate), peroxisomal | ATP + CoA + Decanoate -> H+ + PPi + AMP + Decanoyl-CoA | cytosol | 6.2.1.3 | scaffold00001_507530_505830 | -
fatty-acid--CoA ligase (Iso-C16:1) | ATP + CoA + Fatty acid (Iso-C16:1) <-> H+ + PPi + AMP + Iso-C16:1 CoA | cytosol | 6.2.1.3 | scaffold00001_507530_505830 | -
fatty-acid--CoA ligase (anteiso-C17:1) | ATP + CoA + Fatty acid (Anteiso-C17:1) <-> H+ + PPi + AMP + Anteiso-C17:1 CoA | cytosol | 6.2.1.3 | scaffold00001_507530_505830 | -
fatty-acid--CoA ligase (Iso-C17:1) | ATP + CoA + Fatty acid (Iso-C17:1) <-> H+ + PPi + AMP + Iso-C17:1 CoA | cytosol | 6.2.1.3 | scaffold00001_507530_505830 | -
fatty-acid--CoA ligase (Iso-C14:0) | ATP + CoA + fa1 -> PPi + AMP + Iso-C14:0 CoA | cytosol | 6.2.1.3 | scaffold00001_507530_505830 | -
fatty-acid--CoA ligase (anteiso-C15:0) | ATP + CoA + fa4 -> PPi + AMP + Anteiso-C15:0 CoA | cytosol | 6.2.1.3 | scaffold00001_507530_505830 | -
fatty-acid--CoA ligase (Iso-C15:0) | ATP + CoA + fa3 -> PPi + AMP + Iso-C15:0 CoA | cytosol | 6.2.1.3 | scaffold00001_507530_505830 | -
fatty-acid--CoA ligase (Iso-C16:0) | ATP + CoA + fa6 -> PPi + AMP + Iso-C16:0 CoA | cytosol | 6.2.1.3 | scaffold00001_507530_505830 | -
fatty-acid--CoA ligase (Iso-C17:0) | ATP + CoA + fa11 -> PPi + AMP + Iso-C17:0 CoA | cytosol | 6.2.1.3 | scaffold00001_507530_505830 | -
acyl coa transferase (c18:1(c9)) | ATP + CoA + Oleate -> H+ + PPi + AMP + cis-octadec-9-enoyl-coa | cytosol | 6.2.1.3 | scaffold00001_507530_505830 | -

Genes: scaffold00001_304029_305585, scaffold00001_507530_505830